De Novo Triacylglycerol Biosynthesis TG(16:1(9Z)/20:5(5Z,8Z,11Z,14Z,17Z)/18:4(6Z,9Z,12Z,15Z)) (SMP0021622, PW022497)

Organism: Homo sapiens
Category: Metabolite Pathway / Metabolic

Summary:
A triglyceride (TG, triacylglycerol, TAG, or triacylglyceride) is an ester derived from glycerol and three fatty acids. Triglycerides are the main constituents of body fat in humans and other animals, as well as vegetable fat. They are also present in the blood to enable the bidirectional transference of adipose fat and blood glucose from the liver, and are a major component of human skin oils. (Wikipedia) De novo biosynthesis of triglycerides is also known as the phosphatidic acid pathway, and it is mainly associated with the liver and adipose tissue. All membrane-localized enzymes are coloured dark green in the image. First, dihydroxyacetone phosphate (or glycerone phosphate) from glycolysis is used by the cytosolic enzyme glycerol-3-phosphate dehydrogenase [NAD(+)] to synthesize sn-glycerol 3-phosphate. Second, the mitochondrial outer membrane enzyme glycerol-3-phosphate acyltransferase esterifies an acyl-group to the sn-1 position of sn-glycerol 3-phosphate to form 1-acyl-sn-glycerol 3-phosphate (lysophosphatidic acid or LPA). The next three steps are localized to the endoplasmic reticulum membrane. The enzyme 1-acyl-sn-glycerol-3-phosphate acyltransferase converts LPA into phosphatidic acid (1,2-diacyl-sn-glycerol 3-phosphate) by esterifying an acyl-group to the sn-2 position of the glycerol backbone. Next, magnesium-dependent phosphatidate phosphatase catalyzes the conversion of phosphatidic acid into diacylglycerol. Last, the enzyme diacylglycerol O-acyltransferase synthesizes triacylglycerol from diacylglycerol and a fatty acyl-CoA.

Proteins:
Glycerol-3-phosphate acyltransferase 1, mitochondrial (GPAM, Q9HCL2); Glycerol-3-phosphate dehydrogenase [NAD(+)], cytoplasmic (GPD1, P21695); 1-acyl-sn-glycerol-3-phosphate acyltransferase alpha (AGPAT1, Q99943); Diacylglycerol O-acyltransferase 1 (DGAT1, O75907); Phosphatidate phosphatase LPIN1 (LPIN1, Q14693)

Metabolites:
Coenzyme A; DG(16:1(9Z)/20:5(5Z,8Z,11Z,14Z,17Z)/0:0); Dihydroxyacetone phosphate; Eicosapentaenoyl-CoA; Glycerol 3-phosphate; Hydrogen Ion; LPA(16:1(9Z)/0:0); NAD; NADH; PA(16:1(9Z)/20:5(5Z,8Z,11Z,14Z,17Z)); Palmitoleyl-CoA; Phosphate; Stearidonoyl-CoA; TG(16:1(9Z)/20:5(5Z,8Z,11Z,14Z,17Z)/18:4(6Z,9Z,12Z,15Z)); Water

Reactions:
1. NADH + Dihydroxyacetone phosphate + Hydrogen Ion => NAD + Glycerol 3-phosphate; catalysed by Glycerol-3-phosphate dehydrogenase [NAD(+)], cytoplasmic (GPD1)
2. Palmitoleyl-CoA + Glycerol 3-phosphate => Coenzyme A + LPA(16:1(9Z)/0:0); catalysed by Glycerol-3-phosphate acyltransferase 1, mitochondrial (GPAM)
3. Eicosapentaenoyl-CoA + LPA(16:1(9Z)/0:0) => Coenzyme A + PA(16:1(9Z)/20:5(5Z,8Z,11Z,14Z,17Z)); catalysed by 1-acyl-sn-glycerol-3-phosphate acyltransferase alpha (AGPAT1)
4. Water + PA(16:1(9Z)/20:5(5Z,8Z,11Z,14Z,17Z)) => DG(16:1(9Z)/20:5(5Z,8Z,11Z,14Z,17Z)/0:0) + Phosphate; catalysed by Phosphatidate phosphatase LPIN1 (LPIN1)
5. DG(16:1(9Z)/20:5(5Z,8Z,11Z,14Z,17Z)/0:0) + Stearidonoyl-CoA => Coenzyme A + TG(16:1(9Z)/20:5(5Z,8Z,11Z,14Z,17Z)/18:4(6Z,9Z,12Z,15Z)); catalysed by Diacylglycerol O-acyltransferase 1 (DGAT1)

Linked pathways:
Glycolysis via Dihydroxyacetone phosphate

References:
PMID 18238778, PMID 21873652, PMID 16214399, PMID 8944226, PMID 24549054, PMID 7772607, PMID 14702039, PMID 17974005